A KEGG organism pathway
Organism: Prochlorococcus marinus AS9601 (Prokaryotes > Bacteria > Cyanobacteriota > Prochlorococcus) (part 1 of 2)
Projected from a reference pathway through KEGG orthologs, so not all of it need apply to this organism.

Reaction sequence 1
1. L-Glutamate => L-Glutamyl-tRNA(Glu). tRNA(Glu) + L-Glutamate + ATP <=> L-Glutamyl-tRNA(Glu) + Diphosphate + AMP (R05578, EC 6.1.1.17). Catalysed by glutamyl-tRNA synthetase: gltX (A9601_05281).
2. L-Glutamyl-tRNA(Glu) => (S)-4-Amino-5-oxopentanoate. L-Glutamyl-tRNA(Glu) + NADPH + H+ <=> (S)-4-Amino-5-oxopentanoate + tRNA(Glu) + NADP+ (R04109, EC 1.2.1.70). Catalysed by glutamyl-tRNA reductase: hemA (A9601_08301).
3. (S)-4-Amino-5-oxopentanoate => 5-Aminolevulinate. 5-Aminolevulinate <=> (S)-4-Amino-5-oxopentanoate (R02272, EC 5.4.3.8). Catalysed by glutamate-1-semialdehyde 2,1-aminomutase: hemL (A9601_05391).
4. 5-Aminolevulinate => Porphobilinogen. 2 5-Aminolevulinate <=> Porphobilinogen + 2 H2O (R00036, EC 4.2.1.24). Catalysed by porphobilinogen synthase: hemB (A9601_02351).
5. Porphobilinogen => Hydroxymethylbilane. 4 Porphobilinogen + H2O <=> Hydroxymethylbilane + 4 Ammonia (R00084, EC 2.5.1.61). Catalysed by hydroxymethylbilane synthase: hemC (A9601_05521).
6. Hydroxymethylbilane => Uroporphyrinogen III. Hydroxymethylbilane <=> Uroporphyrinogen III + H2O (R03165, EC 4.2.1.75). Catalysed by uroporphyrinogen-III synthase: hemD (A9601_01311).
7. Uroporphyrinogen III => Coproporphyrinogen III. Uroporphyrinogen III <=> Coproporphyrinogen III + 4 CO2 (R03197, EC 4.1.1.37). Catalysed by uroporphyrinogen decarboxylase: hemE (A9601_06391).
8. Coproporphyrinogen III => Protoporphyrinogen IX. Coproporphyrinogen III + Oxygen <=> Protoporphyrinogen IX + 2 CO2 + 2 H2O (R03220, EC 1.3.3.3). Catalysed by coproporphyrinogen III oxidase: hemF (A9601_17891).
9. Protoporphyrinogen IX => Protoporphyrin. Protoporphyrinogen IX + 3 Acceptor <=> Protoporphyrin + 3 Reduced acceptor (R12605, EC 1.3.99.-). Catalysed by protoporphyrinogen IX oxidase: A9601_09801.
10. Protoporphyrin => Heme. Protoporphyrin + Fe2+ <=> Heme + 2 H+ (R00310, EC 4.98.1.1). Catalysed by protoporphyrin/coproporphyrin ferrochelatase: hemH (A9601_05811).

Reaction sequence 2
1. Malonyl-[acyl-carrier protein] => Malonyl-[acp] methyl ester. S-Adenosyl-L-methionine + Malonyl-[acyl-carrier protein] <=> S-Adenosyl-L-homocysteine + Malonyl-[acp] methyl ester (R09543, EC 2.1.1.197). Catalysed by malonyl-CoA O-methyltransferase: A9601_16721.
2. Malonyl-[acp] methyl ester => 3-Ketoglutaryl-[acp] methyl ester. Malonyl-[acp] methyl ester + Malonyl-[acyl-carrier protein] <=> 3-Ketoglutaryl-[acp] methyl ester + CO2 + Acyl-carrier protein (R10115, EC 2.3.1.179). Catalysed by 3-oxoacyl-[acyl-carrier-protein] synthase II: fabF (A9601_18191).
3. 3-Ketoglutaryl-[acp] methyl ester => 3-Hydroxyglutaryl-[acp] methyl ester. 3-Ketoglutaryl-[acp] methyl ester + NADPH + H+ <=> 3-Hydroxyglutaryl-[acp] methyl ester + NADP+ (R10116, EC 1.1.1.100). Catalysed by 3-oxoacyl-[acyl-carrier protein] reductase: A9601_04161, A9601_05091.
4. 3-Hydroxyglutaryl-[acp] methyl ester => Enoylglutaryl-[acp] methyl ester. 3-Hydroxyglutaryl-[acp] methyl ester <=> Enoylglutaryl-[acp] methyl ester + H2O (R10117, EC 4.2.1.59). Catalysed by 3-hydroxyacyl-[acyl-carrier-protein] dehydratase: fabZ (A9601_15361).
5. Enoylglutaryl-[acp] methyl ester => Glutaryl-[acp] methyl ester. Enoylglutaryl-[acp] methyl ester + NADPH + H+ <=> Glutaryl-[acp] methyl ester + NADP+ (R10118, EC 1.3.1.10). Catalysed by enoyl-[acyl-carrier protein] reductase I: fabI (A9601_03051).
6. Glutaryl-[acp] methyl ester => 3-Ketopimeloyl-[acp] methyl ester. Glutaryl-[acp] methyl ester + Malonyl-[acyl-carrier protein] <=> 3-Ketopimeloyl-[acp] methyl ester + CO2 + Acyl-carrier protein (R10119, EC 2.3.1.179). Catalysed by 3-oxoacyl-[acyl-carrier-protein] synthase II: fabF.
7. 3-Ketopimeloyl-[acp] methyl ester => 3-Hydroxypimeloyl-[acp] methyl ester. 3-Ketopimeloyl-[acp] methyl ester + NADPH + H+ <=> 3-Hydroxypimeloyl-[acp] methyl ester + NADP+ (R10120, EC 1.1.1.100). Catalysed by 3-oxoacyl-[acyl-carrier protein] reductase: A9601_04161, A9601_05091.
8. 3-Hydroxypimeloyl-[acp] methyl ester => Enoylpimeloyl-[acp] methyl ester. 3-Hydroxypimeloyl-[acp] methyl ester <=> Enoylpimeloyl-[acp] methyl ester + H2O (R10121, EC 4.2.1.59). Catalysed by 3-hydroxyacyl-[acyl-carrier-protein] dehydratase: fabZ.
9. Enoylpimeloyl-[acp] methyl ester => Pimeloyl-[acyl-carrier protein] methyl ester. Enoylpimeloyl-[acp] methyl ester + NADPH + H+ <=> Pimeloyl-[acyl-carrier protein] methyl ester + NADP+ (R10122, EC 1.3.1.10). Catalysed by enoyl-[acyl-carrier protein] reductase I: fabI.
10. Pimeloyl-[acyl-carrier protein] methyl ester => Pimeloyl-[acyl-carrier protein]. Pimeloyl-[acyl-carrier protein] methyl ester + H2O <=> Pimeloyl-[acyl-carrier protein] + Methanol (R09725, EC 3.1.1.85). Catalysed by pimeloyl-[acyl-carrier protein] methyl ester esterase: A9601_16711.

Reaction sequence 3
1. UMP <=> UDP. ATP + UMP <=> ADP + UDP (R00158, EC 2.7.4.22). Catalysed by uridylate kinase: pyrH (A9601_05781).
2. UDP <=> UTP. ATP + UDP <=> ADP + UTP (R00156, EC 2.7.4.6). Catalysed by nucleoside-diphosphate kinase: ndk (A9601_00471).
3. UTP => CTP. ATP + UTP + Ammonia <=> ADP + Orthophosphate + CTP (R00571, EC 6.3.4.2). Catalysed by CTP synthase: pyrG (A9601_18991). Alternatively: ATP + UTP + L-Glutamine + H2O <=> ADP + Orthophosphate + CTP + L-Glutamate (R00573, EC 6.3.4.2). Catalysed by CTP synthase: pyrG.
4. CTP <=> CDP. ATP + CDP <=> ADP + CTP (R00570, EC 2.7.4.6). Catalysed by nucleoside-diphosphate kinase: ndk.

Reaction sequence 4
1. L-Aspartate => Iminoaspartate. L-Aspartate + Oxygen <=> Iminoaspartate + Hydrogen peroxide (R00481, EC 1.4.3.16). Catalysed by L-aspartate oxidase: nadB (A9601_01161).
2. Iminoaspartate => Quinolinate. Quinolinate + 2 H2O + Orthophosphate <=> Iminoaspartate + Glycerone phosphate (R04292, EC 2.5.1.72). Catalysed by quinolinate synthase: nadA (A9601_07331).
3. Quinolinate => Nicotinate D-ribonucleotide. Nicotinate D-ribonucleotide + Diphosphate + CO2 <=> Quinolinate + 5-Phospho-alpha-D-ribose 1-diphosphate (R03348, EC 2.4.2.19). Catalysed by nicotinate-nucleotide pyrophosphorylase (carboxylating): nadC (A9601_02061).
4. Nicotinate D-ribonucleotide => Deamino-NAD+. ATP + Nicotinate D-ribonucleotide <=> Diphosphate + Deamino-NAD+ (R03005, EC 2.7.7.18). Catalysed by nicotinate-nucleotide adenylyltransferase: nadD (A9601_16471).
5. Deamino-NAD+ => NAD+. ATP + Deamino-NAD+ + L-Glutamine + H2O <=> AMP + Diphosphate + NAD+ + L-Glutamate (R00257, EC 6.3.5.1). Catalysed by NAD+ synthase (glutamine-hydrolysing): nadE (A9601_16481).

Reaction sequence 5
1. Pantothenate => D-4'-Phosphopantothenate. ATP + Pantothenate <=> ADP + D-4'-Phosphopantothenate (R03018, EC 2.7.1.33). Catalysed by type III pantothenate kinase: A9601_00931.
2. D-4'-Phosphopantothenate => (R)-4'-Phosphopantothenoyl-L-cysteine. CTP + D-4'-Phosphopantothenate + L-Cysteine <=> CMP + Diphosphate + (R)-4'-Phosphopantothenoyl-L-cysteine (R04231, EC 6.3.2.5). Catalysed by phosphopantothenoylcysteine decarboxylase / phosphopantothenate---cysteine ligase: dfp (A9601_02501).
3. (R)-4'-Phosphopantothenoyl-L-cysteine => Pantetheine 4'-phosphate. (R)-4'-Phosphopantothenoyl-L-cysteine <=> Pantetheine 4'-phosphate + CO2 (R03269, EC 4.1.1.36). Catalysed by phosphopantothenoylcysteine decarboxylase / phosphopantothenate---cysteine ligase: dfp.
4. Pantetheine 4'-phosphate => Dephospho-CoA. ATP + Pantetheine 4'-phosphate <=> Diphosphate + Dephospho-CoA (R03035, EC 2.7.7.3). Catalysed by pantetheine-phosphate adenylyltransferase: coaD (A9601_09771).
5. Dephospho-CoA => CoA. ATP + Dephospho-CoA <=> ADP + CoA (R00130, EC 2.7.1.24). Catalysed by dephospho-CoA kinase: coaE (A9601_00501).

Reaction sequence 6
1. Pimeloyl-[acyl-carrier protein] => 8-Amino-7-oxononanoate. Pimeloyl-[acyl-carrier protein] + L-Alanine <=> 8-Amino-7-oxononanoate + Acyl-carrier protein + CO2 (R10124, EC 2.3.1.47). Catalysed by 8-amino-7-oxononanoate synthase: bioF (A9601_16701).
2. New starting compound: Pimeloyl-CoA => 8-Amino-7-oxononanoate. Pimeloyl-CoA + L-Alanine <=> 8-Amino-7-oxononanoate + CoA + CO2 (R03210, EC 2.3.1.47). Catalysed by 8-amino-7-oxononanoate synthase: bioF.
3. 8-Amino-7-oxononanoate => 7,8-Diaminononanoate. S-Adenosyl-L-methionine + 8-Amino-7-oxononanoate <=> S-Adenosyl-4-methylthio-2-oxobutanoate + 7,8-Diaminononanoate (R03231, EC 2.6.1.62). Catalysed by adenosylmethionine---8-amino-7-oxononanoate aminotransferase: bioA (A9601_16741).
4. 7,8-Diaminononanoate => Dethiobiotin. ATP + 7,8-Diaminononanoate + CO2 <=> ADP + Orthophosphate + Dethiobiotin (R03182, EC 6.3.3.3). Catalysed by dethiobiotin synthetase: bioD (A9601_16731).
5. Dethiobiotin => Biotin. Dethiobiotin + Sulfur donor + 2 S-Adenosyl-L-methionine + 2 e- + 2 H+ <=> Biotin + 2 L-Methionine + 2 5'-Deoxyadenosine (R01078, EC 2.8.1.6). Catalysed by biotin synthase: bioB (A9601_11991).

Reaction sequence 7
1. IMP => N6-(1,2-Dicarboxyethyl)-AMP. GTP + IMP + L-Aspartate <=> GDP + Orthophosphate + N6-(1,2-Dicarboxyethyl)-AMP (R01135, EC 6.3.4.4). Catalysed by adenylosuccinate synthase: purA (A9601_05631).
2. N6-(1,2-Dicarboxyethyl)-AMP => AMP. N6-(1,2-Dicarboxyethyl)-AMP <=> Fumarate + AMP (R01083, EC 4.3.2.2). Catalysed by adenylosuccinate lyase: purB (A9601_16671).
3. AMP => ADP. ATP + AMP <=> 2 ADP (R00127, EC 2.7.4.3). Catalysed by adenylate kinase: adk (A9601_17461).
4. ADP => ATP. ATP + NDP <=> ADP + Nucleoside triphosphate (R00331, EC 2.7.4.6). Catalysed by nucleoside-diphosphate kinase: ndk.

Reaction sequence 8
1. Octanoyl-[acp] => [Lipoyl-carrier protein E2]-N6-octanoyl-L-lysine. Octanoyl-[acp] + Lipoyl-carrier protein E2 <=> [Lipoyl-carrier protein E2]-N6-octanoyl-L-lysine + Acyl-carrier protein (R12427, EC 2.3.1.181). Catalysed by lipoyl(octanoyl) transferase: lipB (A9601_04521).
2. [Lipoyl-carrier protein E2]-N6-octanoyl-L-lysine => Enzyme N6-(dihydrolipoyl)lysine. [Lipoyl-carrier protein E2]-N6-octanoyl-L-lysine + [Fe-S] cluster scaffold protein carrying a [4Fe-4S]2+ cluster + 2 S-Adenosyl-L-methionine + 2 Reduced [2Fe-2S] ferredoxin + 8 H+ <=> Enzyme N6-(dihydrolipoyl)lysine + [Fe-S] cluster scaffold protein + 2 Hydrogen sulfide + 4 Fe2+ + 2 L-Methionine + 2 5'-Deoxyadenosine + 2 Oxidized [2Fe-2S] ferredoxin (R12423, EC 2.8.1.8). Catalysed by lipoyl synthase: A9601_12021, A9601_17181.
3. From the substrate of step 1: Octanoyl-[acp] => [Glycine cleavage system H]-N6-octanoyl-L-lysine. Octanoyl-[acp] + Glycine cleavage system H <=> [Glycine cleavage system H]-N6-octanoyl-L-lysine + Acyl-carrier protein (R12428, EC 2.3.1.181). Catalysed by lipoyl(octanoyl) transferase: lipB.
4. [Glycine cleavage system H]-N6-octanoyl-L-lysine => Dihydrolipoylprotein. [Glycine cleavage system H]-N6-octanoyl-L-lysine + [Fe-S] cluster scaffold protein carrying a [4Fe-4S]2+ cluster + 2 S-Adenosyl-L-methionine + 2 Reduced [2Fe-2S] ferredoxin + 8 H+ <=> Dihydrolipoylprotein + [Fe-S] cluster scaffold protein + 2 Hydrogen sulfide + 4 Fe2+ + 2 L-Methionine + 2 5'-Deoxyadenosine + 2 Oxidized [2Fe-2S] ferredoxin (R12424, EC 2.8.1.8). Catalysed by lipoyl synthase: A9601_12021, A9601_17181.

Reaction sequence 9 (genes listed for only part of it)
1. Uroporphyrinogen III => Precorrin 2. 2 S-Adenosyl-L-methionine + Uroporphyrinogen III <=> 2 S-Adenosyl-L-homocysteine + Precorrin 2 (R03194, EC 2.1.1.107). Catalysed by uroporphyrin-III C-methyltransferase: cysG (A9601_19041).
2. Precorrin 2 => Sirohydrochlorin. Reaction R03947. No gene is listed for this step.
3. Sirohydrochlorin => Cobalt-sirohydrochlorin. Sirohydrochlorin + Cobalt ion <=> Cobalt-sirohydrochlorin + 2 H+ (R05807, EC 4.99.1.3). Catalysed by sirohydrochlorin cobaltochelatase: A9601_07021.
4. Cobalt-sirohydrochlorin => Cobalt-factor III. Cobalt-sirohydrochlorin + S-Adenosyl-L-methionine <=> Cobalt-factor III + S-Adenosyl-L-homocysteine (R05808, EC 2.1.1.151). Catalysed by precorrin-2/cobalt-factor-2 C20-methyltransferase: cobI (A9601_04401).
5. Cobalt-factor III => Cobalt-precorrin 4. S-Adenosyl-L-methionine + Cobalt-factor III + Reduced acceptor <=> S-Adenosyl-L-homocysteine + Cobalt-precorrin 4 + Acceptor (R11580, EC 2.1.1.272). Catalysed by cobalt-precorrin 5A hydrolase / cobalt-factor III methyltransferase / precorrin-3B C17-methyltransferase: cobJ (A9601_17291).
6. Cobalt-precorrin 4 => Cobalt-precorrin 5A. Cobalt-precorrin 4 + S-Adenosyl-L-methionine <=> Cobalt-precorrin 5A + S-Adenosyl-L-homocysteine (R05810, EC 2.1.1.271). Catalysed by precorrin-4/cobalt-precorrin-4 C11-methyltransferase: cobM (A9601_05151).
7. Cobalt-precorrin 5A => Cobalt-precorrin 5B. Cobalt-precorrin 5A + H2O <=> Cobalt-precorrin 5B + Acetaldehyde (R07772, EC 3.7.1.12). Catalysed by cobalt-precorrin 5A hydrolase / cobalt-factor III methyltransferase / precorrin-3B C17-methyltransferase: cobJ.
8. Cobalt-precorrin 5B => Cobalt-precorrin 6. Cobalt-precorrin 5B + S-Adenosyl-L-methionine <=> Cobalt-precorrin 6 + S-Adenosyl-L-homocysteine (R07773, EC 2.1.1.195). Catalysed by cobalt-precorrin-5B (C1)-methyltransferase: cbiD (A9601_00351).
9. Cobalt-precorrin 6 => Cobalt-dihydro-precorrin 6. Cobalt-precorrin 6 + NADH + H+ <=> Cobalt-dihydro-precorrin 6 + NAD+ (R05812, EC 1.3.1.106). Catalysed by precorrin-6A/cobalt-precorrin-6A reductase: cobK (A9601_05601).
10. Cobalt-dihydro-precorrin 6 => Cobalt-precorrin 7. Cobalt-dihydro-precorrin 6 + S-Adenosyl-L-methionine <=> Cobalt-precorrin 7 + S-Adenosyl-L-homocysteine + CO2 (R07774, EC 2.1.1.196). Catalysed by precorrin-6B C5,15-methyltransferase / cobalt-precorrin-6B C5,C15-methyltransferase: cobL (A9601_14671).
11. Cobalt-precorrin 7 => Cobalt-precorrin 8. Cobalt-precorrin 7 + S-Adenosyl-L-methionine <=> Cobalt-precorrin 8 + S-Adenosyl-L-homocysteine (R07775, EC 2.1.1.289). Catalysed by precorrin-6B C5,15-methyltransferase / cobalt-precorrin-6B C5,C15-methyltransferase: cobL.
12. Cobalt-precorrin 8 <=> Cobyrinate (R05814, EC 5.4.99.60). Catalysed by precorrin-8X/cobalt-precorrin-8 methylmutase: cobH (A9601_18551).
13. Cobyrinate => Cob(II)yrinate a,c diamide. Cobyrinate + 2 L-Glutamine + 2 ATP + 2 H2O <=> Cob(II)yrinate a,c diamide + 2 L-Glutamate + 2 ADP + 2 Orthophosphate (R05815, EC 6.3.5.11). Catalysed by cobyrinic acid a,c-diamide synthase: cobB (A9601_11771).

Reaction sequence 10 (genes listed for only part of it)
1. Chorismate <=> Isochorismate (R01717, EC 5.4.4.2). Catalysed by menaquinone-specific isochorismate synthase: menF (A9601_01951).
2. Isochorismate => 2-Succinyl-5-enolpyruvyl-6-hydroxy-3-cyclohexene-1-carboxylate. Isochorismate + 2-Oxoglutarate <=> 2-Succinyl-5-enolpyruvyl-6-hydroxy-3-cyclohexene-1-carboxylate + CO2 (R08165, EC 2.2.1.9). Catalysed by 2-succinyl-5-enolpyruvyl-6-hydroxy-3-cyclohexene-1-carboxylate synthase: menD (A9601_06631).
3. 2-Succinyl-5-enolpyruvyl-6-hydroxy-3-cyclohexene-1-carboxylate => (1R,6R)-6-Hydroxy-2-succinylcyclohexa-2,4-diene-1-carboxylate. Reaction R08166. No gene is listed for this step.
4. (1R,6R)-6-Hydroxy-2-succinylcyclohexa-2,4-diene-1-carboxylate => 2-Succinylbenzoate. 2-Succinylbenzoate + H2O <=> (1R,6R)-6-Hydroxy-2-succinylcyclohexa-2,4-diene-1-carboxylate (R04031, EC 4.2.1.113). Catalysed by o-succinylbenzoate synthase: menC (A9601_01931).
5. 2-Succinylbenzoate => 2-Succinylbenzoyl-CoA. ATP + 2-Succinylbenzoate + CoA <=> AMP + Diphosphate + 2-Succinylbenzoyl-CoA (R04030, EC 6.2.1.26). Catalysed by o-succinylbenzoate---CoA ligase: menE (A9601_01921).
6. 2-Succinylbenzoyl-CoA => 1,4-Dihydroxy-2-naphthoyl-CoA. 2-Succinylbenzoyl-CoA <=> 1,4-Dihydroxy-2-naphthoyl-CoA + H2O (R07263, EC 4.1.3.36). Catalysed by naphthoate synthase: menB (A9601_06641).
7. 1,4-Dihydroxy-2-naphthoyl-CoA => 1,4-Dihydroxy-2-naphthoate. 1,4-Dihydroxy-2-naphthoyl-CoA + H2O <=> 1,4-Dihydroxy-2-naphthoate + CoA (R07262, EC 3.1.2.28). Catalysed by 1,4-dihydroxy-2-naphthoyl-CoA hydrolase: A9601_01911.
8. 1,4-Dihydroxy-2-naphthoate => 2-Carboxy-1,4-naphthoquinone. Reaction R12254. No gene is listed for this step.
9. 2-Carboxy-1,4-naphthoquinone + Phytyl diphosphate => 2-Phytyl-1,4-naphthoquinone. Phytyl diphosphate + 2-Carboxy-1,4-naphthoquinone <=> 2-Phytyl-1,4-naphthoquinone + Diphosphate + CO2 (R12255, EC 2.5.1.130). Catalysed by 2-carboxy-1,4-naphthoquinone phytyltransferase: menA (A9601_01941).
10. 2-Phytyl-1,4-naphthoquinone => Demethylphylloquinol. 2-Phytyl-1,4-naphthoquinone + NADPH + H+ <=> Demethylphylloquinol + NADP+ (R11061, EC 1.6.5.12). Catalysed by demethylphylloquinone reductase: A9601_00951.
11. Demethylphylloquinol => Phylloquinol. Demethylphylloquinol + S-Adenosyl-L-methionine <=> Phylloquinol + S-Adenosyl-L-homocysteine (R04994, EC 2.1.1.329). Catalysed by demethylphylloquinol methyltransferase: ubiE (A9601_04861).

Reaction sequence 11 (genes listed for only part of it)
1. Uroporphyrinogen III => Precorrin 2. Reaction R03194 (cysG), as in step 1 of reaction sequence 9.
2. Precorrin 2 => Precorrin 3A. S-Adenosyl-L-methionine + Precorrin 2 <=> S-Adenosyl-L-homocysteine + Precorrin 3A + H+ (R03948, EC 2.1.1.130). Catalysed by precorrin-2/cobalt-factor-2 C20-methyltransferase: cobI.
3. Precorrin 3A => Precorrin 3B. Reaction R05217. No gene is listed for this step.
4. Precorrin 3B => Precorrin 4. S-Adenosyl-L-methionine + Precorrin 3B <=> S-Adenosyl-L-homocysteine + Precorrin 4 (R05180, EC 2.1.1.131). Catalysed by cobalt-precorrin 5A hydrolase / cobalt-factor III methyltransferase / precorrin-3B C17-methyltransferase: cobJ.
5. Precorrin 4 => Precorrin 5. S-Adenosyl-L-methionine + Precorrin 4 <=> S-Adenosyl-L-homocysteine + Precorrin 5 (R05181, EC 2.1.1.133). Catalysed by precorrin-4/cobalt-precorrin-4 C11-methyltransferase: cobM.
6. Precorrin 5 => Precorrin 6X. Reaction R05219. No gene is listed for this step.
7. Precorrin 6X => Precorrin 6Y. Precorrin 6Y + NADP+ <=> Precorrin 6X + NADPH + H+ (R05150, EC 1.3.1.54). Catalysed by precorrin-6A/cobalt-precorrin-6A reductase: cobK.
8. Precorrin 6Y => Precorrin 8X. 2 S-Adenosyl-L-methionine + Precorrin 6Y <=> 2 S-Adenosyl-L-homocysteine + Precorrin 8X + CO2 (R05149, EC 2.1.1.132). Catalysed by precorrin-6B C5,15-methyltransferase / cobalt-precorrin-6B C5,C15-methyltransferase: cobL.
9. Precorrin 8X <=> Hydrogenobyrinate (R05177, EC 5.4.99.61). Catalysed by precorrin-8X/cobalt-precorrin-8 methylmutase: cobH.
10. Hydrogenobyrinate => Hydrogenobyrinate a,c diamide. Hydrogenobyrinate + 2 L-Glutamine + 2 ATP + 2 H2O <=> Hydrogenobyrinate a,c diamide + 2 Orthophosphate + 2 L-Glutamate + 2 ADP (R05224, EC 6.3.5.9). Catalysed by cobyrinic acid a,c-diamide synthase: cobB.
11. Hydrogenobyrinate a,c diamide => Cob(II)yrinate a,c diamide. Hydrogenobyrinate a,c diamide + Cobalt ion + ATP + H2O <=> Cob(II)yrinate a,c diamide + Orthophosphate + ADP + H+ (R05227, EC 6.6.1.2). Catalysed by cobaltochelatase CobN: cobN (A9601_09821).

Reaction sequence 12
1. GTP => 2,5-Diamino-6-(5-phospho-D-ribosylamino)pyrimidin-4(3H)-one. GTP + 4 H2O <=> Formate + 2,5-Diamino-6-(5-phospho-D-ribosylamino)pyrimidin-4(3H)-one + 2 Orthophosphate (R00425, EC 3.5.4.25). Catalysed by 3,4-dihydroxy 2-butanone 4-phosphate synthase / GTP cyclohydrolase II: ribB (A9601_09681).
2. 2,5-Diamino-6-(5-phospho-D-ribosylamino)pyrimidin-4(3H)-one => 5-Amino-6-(5'-phosphoribosylamino)uracil. 2,5-Diamino-6-(5-phospho-D-ribosylamino)pyrimidin-4(3H)-one + H2O <=> 5-Amino-6-(5'-phosphoribosylamino)uracil + Ammonia (R03459, EC 3.5.4.26). Catalysed by diaminohydroxyphosphoribosylaminopyrimidine deaminase / 5-amino-6-(5-phosphoribosylamino)uracil reductase: A9601_14641.

Name of this pathway: Biosynthesis of cofactors - Prochlorococcus marinus AS9601
KEGG pathway pmb01240
Class: Pathway map
